Lactobacillus fructivorans strain DSM 20350 (Tjmoutinho/Lactobacillus): Glycerolipid metabolism
Organism: Fructilactobacillus fructivorans
3 reactions and 7 genes.
The model file names no subsystems; reactions are grouped by the subsystem or pathway that their identifiers have in BiGG, VMH, KEGG or MetaCyc, so a group may be only a fragment of its pathway.

1. glycerol:NAD+ 2-oxidoreductase, EC 1.1.1.6
   NAD + Glycerol ⇌ NADH + H+ + Glycerone  (cytosol)
   Genes: 1614_._10_._peg_._231 or 1614_._10_._peg_._231

2. ATP:glycerol 3-phosphotransferase, EC 2.7.1.30
   ATP + Glycerol ⇌ ADP + H+ + Glycerol-3-phosphate  (cytosol)
   Genes: 1614_._10_._peg_._100 or 1614_._10_._peg_._958

3. Glycerol:NAD+ oxidoreductase, EC 1.1.1.-, 1.1.1.1, 1.1.1.21
   NAD + Glycerol ⇌ NADH + H+ + D-Glyceraldehyde  (cytosol)
   Genes: 1614_._10_._peg_._388 or 1614_._10_._peg_._455 or 1614_._10_._peg_._638 or 1614_._10_._peg_._888

Genes: 1614_._10_._peg_._231, 1614_._10_._peg_._100, 1614_._10_._peg_._958, 1614_._10_._peg_._388, 1614_._10_._peg_._455, 1614_._10_._peg_._638, 1614_._10_._peg_._888